AGORA2 Mycobacterium abscessus M159: Cell wall biosynthesis
Organism: Mycobacterium abscessus M159
56 reactions and 21 genes.
Reactions are grouped by the subsystem they have in other AGORA2 strains.

reaction | equation | compartment | EC | gene rule | PMID
CDP-glycerol polyglycerophosphate glycerophosphotransferase | N-Acetyl-beta-D-mannosaminyl-1,4-N-acetyl-D- glucosaminyldiphosphoundecaprenol + 45 CDPglycerol ⇌ 45 CMP + 45 H+ + Prenol-45n teichoic acid | cytoplasm | - | - | -
D-alanine-polyphosphoribitol ligase | 45 D-alanine + 45 ATP + Prenol-45n teichoic acid → 45 AMP + 45 H2O + 45 Diphosphate + Prenol-45n teichoic acid-alanine substituted | cytoplasm | - | - | -
Teichoic acid D-alanine substituted export | Peptidoglycan polymer (n-1 subunits) + Prenol-45n teichoic acid-alanine substituted ⇌ glycerol teichoic acid (n=45), linked, D-ala substituted + Undecaprenyl phosphate | cytoplasm | - | - | -
UDP-N-acetylglucosamine:undecaprenylphosphate N-acetylglucosamine -1-phosphate transferase | UDP-N-acetyl-alpha-D-glucosamine(2-) + Undecaprenyl phosphate → UMP + Undecaprenyl diphospho N-acetyl-glucosamine | cytoplasm | 2.7.8.33 | UUI_RS0101705 | -
Minor teichoic acid synthesis (n=30) | H2O + 30 UDP-N-acetyl-D-galactosamine(2-) + 30 UDPglucose ⇌ minor teichoic acid (acetylgalactosamine glucose phosphate, n=30) + 30 UDP + 30 UMP | cytoplasm | - | - | -
phospho-N-acetylmuramoyl-pentapeptide-transferase (gamma-glutamate) | UDP-N-acetylmuramoyl-L-alanyl-gamma-D-glutamyl-L-lysyl-D-alanyl-D-alanine + Undecaprenyl phosphate → Undecaprenyl-diphospho-N-acetylmuramoyl-L-alanyl-gamma-D-glutamyl-L-lysyl-D-alanyl-D-alanine + UMP | cytoplasm | 2.7.8.13 | UUI_RS0120010 | -
UDP-N-acetylglucosamine-N-acetylmuramyl-(pentapeptide)pyrophosphoryl-undecaprenol N-acetylglucosamine transferase | Undecaprenyl-diphospho-N-acetylmuramoyl-L-alanyl-gamma-D-glutamyl-L-lysyl-D-alanyl-D-alanine + UDP-N-acetyl-alpha-D-glucosamine(2-) → H+ + Undecaprenyl-diphospho-N-acetylmuramoyl-(N-acetylglucosamine)-L-alanyl-gamma-D-glutamyl-L-lysyl-D-alanyl-D-alanine + UDP | cytoplasm | 2.4.1.227 | UUI_RS0120025 | -
glutamine synthetase (uaaGgla) | ATP + Ammonium + Undecaprenyl-diphospho-N-acetylmuramoyl-(N-acetylglucosamine)-L-alanyl-gamma-D-glutamyl-L-lysyl-D-alanyl-D-alanine → ADP + H+ + phosphate + Undecaprenyl-diphospho-N-acetylmuramoyl-(N-acetylglucosamine)-L-alanyl-D-isoglutaminyl-L-lysyl-D-alanyl-D-alanine | cytoplasm | 6.3.1.2 | UUI_RS0111270 or UUI_RS0111205 | -
phospho-N-acetylmuramoyl-pentapeptide-transferase (meso-2,6-diaminopimelate) | Undecaprenyl phosphate + UDP-N-acetylmuramoyl-L-alanyl-D-glutamyl-meso-2,6-diaminopimeloyl-D-alanyl-D-alanine → Undecaprenyl-diphospho-N-acetylmuramoyl-L-alanyl-D-glutamyl-meso-2,6-diaminopimeloyl-D-alanyl-D-alanine + UMP | cytoplasm | 2.7.8.13 | UUI_RS0120010 | -
UDP-N-acetylglucosamine-N-acetylmuramyl-(pentapeptide)pyrophosphoryl-undecaprenol N-acetylglucosamine transferase | UDP-N-acetyl-alpha-D-glucosamine(2-) + Undecaprenyl-diphospho-N-acetylmuramoyl-L-alanyl-D-glutamyl-meso-2,6-diaminopimeloyl-D-alanyl-D-alanine → H+ + Undecaprenyl-diphospho-N-acetylmuramoyl-(N-acetylglucosamine)-L-ala-D-glu-meso-2,6-diaminopimeloyl-D-ala-D-ala + UDP | cytoplasm | 2.4.1.227 | UUI_RS0120025 | -
glutamine synthetase (uaagmda) | ATP + Ammonium + Undecaprenyl-diphospho-N-acetylmuramoyl-(N-acetylglucosamine)-L-ala-D-glu-meso-2,6-diaminopimeloyl-D-ala-D-ala → ADP + H+ + phosphate + Undecaprenyl-diphospho-N-acetylmuramoyl-(N-acetylglucosamine)-L-alanyl-D-glutaminyl-meso-2,6-diaminopimeloyl-D-alanyl-D-alanine | cytoplasm | 6.3.1.2 | UUI_RS0111205 or UUI_RS0111270 | -
Peptidoglycan subunit synthesis | Peptidoglycan polymer (n-1 subunits) + H+ + Undecaprenyl-diphospho-N-acetylmuramoyl-(N-acetylglucosamine)-L-ala-D-glu-meso-2,6-diaminopimeloyl-D-ala-D-ala → Peptidoglycan polymer (n subunits) + CO2 + Undecaprenyl diphosphate | cytoplasm | - | UUI_RS0107320 or UUI_RS0104755 | -
undecaprenyl-diphosphatase | H2O + Undecaprenyl diphosphate → H+ + phosphate + Undecaprenyl phosphate | cytoplasm | 3.6.1.27 | UUI_RS0103465 | -
Teichoic acid glucose substituted export | Peptidoglycan polymer (n-1 subunits) + Prenol-45n teichoic acid-glucose substituted ⇌ glycerol teichoic acid (n=45), linked, glucose substituted + Undecaprenyl phosphate | cytoplasm | - | - | -
Teichoic acid unsubstituted export | Peptidoglycan polymer (n-1 subunits) + Prenol-45n teichoic acid ⇌ glycerol teichoic acid (n=45), linked, unsubstituted + Undecaprenyl phosphate | cytoplasm | - | - | -
Polyglycerol-phosphate alpha-glucosyltransferase | Prenol-45n teichoic acid + 45 UDPglucose ⇌ 45 H+ + Prenol-45n teichoic acid-glucose substituted + 45 UDP | cytoplasm | - | UUI_RS0119875 | -
Ethanolamine ammonia-lyase | Ethanolamine → Acetaldehyde + Ammonium | cytoplasm | 4.3.1.7 | UUI_RS0108580 or UUI_RS0111610 or UUI_RS0111615 or UUI_RS0108575 | -
glucosamine-1-phosphate N-acetyltransferase | Acetyl-CoA + D-Glucosamine 1-phosphate → N-Acetyl-D-glucosamine 1-phosphate + CoA + H+ | cytoplasm | 2.3.1.157 | 1162285.3.50_5_4.peg | -
glutamine synthetase (uaaAgld) | ATP + Ammonium + Undecaprenyl-diphospho-N-acetylmuramoyl-(N-acetylglucosamine)-L-alanyl-D-glutamyl-L-lysyl-D-alanyl-D-alanine → ADP + H+ + phosphate + Undecaprenyl-diphospho-N-acetylmuramoyl-(N-acetylglucosamine)-L-alanyl-D-glutaminyl-L-lysyl-D-alanyl-D-alanine | cytoplasm | 6.3.1.2 | UUI_RS0111270 or UUI_RS0111205 | -
isoheptadecanoyl-UDP-glucosyltransferase (monoglucosyl) | 1,2-Diisoheptadecanoyl-sn-glycerol + UDPglucose ⇌ H+ + Monoglucosyl-1,2 diisoheptadecanoylglycerol + UDP | cytoplasm | - | - | -
isoheptadecanoyl-UDP-glucosyltransferase (diglucosyl) | Monoglucosyl-1,2 diisoheptadecanoylglycerol + UDPglucose ⇌ Diglucosyl-1,2 diisoheptadecanoylglycerol + H+ + UDP | cytoplasm | - | - | -
isoheptadecanoyl-lipoteichoic acid synthesis (n=24), linked, unsubstituted | 24 CDPglycerol + Diglucosyl-1,2 diisoheptadecanoylglycerol ⇌ 24 CMP + 24 H+ + Isoheptadecanoyllipoteichoic acid (n=24), linked, unsubstituted | cytoplasm | 2.7.8.12 | - | -
Isoheptadecanoyl-lipoteichoic acid synthesis n=24 linked glucose substituted | Isoheptadecanoyllipoteichoic acid (n=24), linked, unsubstituted + 24 UDPglucose ⇌ 24 H+ + Isoheptadecanoyllipoteichoic acid (n=24), linked, glucose substituted + 24 UDP | cytoplasm | - | UUI_RS0119875 | -
Isoheptadecanoyl-lipoteichoic acid synthesis n=24 unlinked D-alanine substituted | 24 D-alanine + 24 ATP + Isoheptadecanoyllipoteichoic acid (n=24), linked, unsubstituted → 24 AMP + 24 H2O + Isoheptadecanoyllipoteichoic acid (n=24), linked, D-alanine substituted + 24 Diphosphate | cytoplasm | - | - | -
isoheptadecanoyl-lipoteichoic acid synthesis (n=24), linked, N-acetylglucosamine substituted | Isoheptadecanoyllipoteichoic acid (n=24), linked, unsubstituted + 24 UDP-N-acetyl-alpha-D-glucosamine(2-) ⇌ 24 H+ + Isoheptadecanoyllipoteichoic acid (n=24), linked, N-acetyl-D-glucosamine + 24 UDP | cytoplasm | 2.7.8.- | UUI_RS0101705 | -
phosphoglucosamine mutase | D-Glucosamine 1-phosphate ⇌ D-Glucosamine 6-phosphate | cytoplasm | 5.4.2.10 | 1162285.3.2386_3.peg | -
Stearoyl-UDP-glucosyltransferase monoglucosyl | 1,2-Diacyl-sn-glycerol (dioctadecanoyl, n-C18:0) + UDPglucose → H+ + Monoglucosyl-1,2 distearoylglycerol + UDP | cytoplasm | - | - | -
Stearoyl-UDP-glucosyltransferase diglucosyl | Monoglucosyl-1,2 distearoylglycerol + UDPglucose → Diglucosyl-1,2 distearoylglycerol + H+ + UDP | cytoplasm | - | - | -
stearoyl-lipoteichoic acid synthesis (n=24), linked, unsubstituted | 24 CDPglycerol + Diglucosyl-1,2 distearoylglycerol ⇌ 24 CMP + 24 H+ + Stearoyllipoteichoic acid (n=24), linked, unsubstituted | cytoplasm | 2.7.8.12 | - | -
Stearoyl-lipoteichoic acsd synthesis n=24 linked glucose substituted | Stearoyllipoteichoic acid (n=24), linked, unsubstituted + 24 UDPglucose ⇌ 24 H+ + Stearoyllipoteichoic acid (n=24), linked, glucose substituted + 24 UDP | cytoplasm | - | UUI_RS0119875 | -
Stearoyl-lipoteichoic acid synthesis n=24 unlinked D-alanine substituted | 24 D-alanine + 24 ATP + Stearoyllipoteichoic acid (n=24), linked, unsubstituted → 24 AMP + 24 H2O + 24 Diphosphate + Stearoyllipoteichoic acid (n=24), linked, D-alanine substituted | cytoplasm | - | - | -
stearoyl-lipoteichoic acid synthesis (n=24), linked, N-acetylglucosamine substituted | Stearoyllipoteichoic acid (n=24), linked, unsubstituted + 24 UDP-N-acetyl-alpha-D-glucosamine(2-) ⇌ 24 H+ + Stearoyllipoteichoic acid (n=24), linked, N-acetyl-D-glucosamine + 24 UDP | cytoplasm | 2.7.8.- | UUI_RS0101705 | -
DTDP-4-Dehydrorhamnose 3, 5-Epimerase | dTDP-4-dehydro-6-deoxy-alpha-D-glucose(2-) → dTDP-4-dehydro-6-deoxy-L-mannose(2-) | cytoplasm | 5.1.3.13 | UUI_RS0111850 | -
anteisoheptadecanoyl-lipoteichoic acid synthesis (n=24), linked, unsubstituted | 24 CDPglycerol + Diglucosyl-1,2 dianteisoheptadecanoylglycerol ⇌ Anteisoheptadecanoyllipoteichoic acid (n=24), linked, unsubstituted + 24 CMP + 24 H+ | cytoplasm | 2.7.8.12 | - | -
Anteisoheptadecanoyl-lipoteichoic acid synthesis n=24 linked glucose substituted | Anteisoheptadecanoyllipoteichoic acid (n=24), linked, unsubstituted + 24 UDPglucose ⇌ Anteisoheptadecanoyllipoteichoic acid (n=24), linked, glucose substituted + 24 H+ + 24 UDP | cytoplasm | - | UUI_RS0119875 | -
Anteisoheptadecanoyl-lipoteichoic acid synthesis n=24 unlinked D-alanine substituted | Anteisoheptadecanoyllipoteichoic acid (n=24), linked, unsubstituted + 24 D-alanine + 24 ATP → Anteisoheptadecanoyllipoteichoic acid (n=24), linked, D-alanine substituted + 24 AMP + 24 H2O + 24 Diphosphate | cytoplasm | - | - | -
anteisoheptadecanoyl-lipoteichoic acid synthesis (n=24), linked, N-acetylglucosamine substituted | Anteisoheptadecanoyllipoteichoic acid (n=24), linked, unsubstituted + 24 UDP-N-acetyl-alpha-D-glucosamine(2-) ⇌ Anteisoheptadecanoyllipoteichoic acid (n=24), linked, N-acetyl-D-glucosamine + 24 H+ + 24 UDP | cytoplasm | 2.7.8.- | UUI_RS0101705 | -
Myristoyl-lipoteichoic acid synthesis n=24 linked glucose substituted | Myristoyllipoteichoic acid (n=24), linked, unsubstituted + 24 UDPglucose ⇌ 24 H+ + Myristoyllipoteichoic acid (n=24), linked, glucose substituted + 24 UDP | cytoplasm | - | UUI_RS0119875 | -
Palmitoyl-lipoteichoic acid synthesis n=24 linked glucose substituted | Palmitoyllipoteichoic acid (n=24), linked, unsubstituted + 24 UDPglucose ⇌ 24 H+ + Palmitoyllipoteichoic acid (n=24), linked, glucose substituted + 24 UDP | cytoplasm | - | UUI_RS0119875 | -
Anteisopentadecanoyl-lipoteichoic acid synthesis n=24 linked glucose substituted | Anteisopentadecanoyllipoteichoic acid (n=24), linked, unsubstituted + 24 UDPglucose ⇌ Anteisopentadecanoyllipoteichoic acid (n=24), linked, glucose substituted + 24 H+ + 24 UDP | cytoplasm | - | UUI_RS0119875 | -
Isotetradecanoyl-lipoteichoic acid synthesis n=24 linked glucose substituted | Isotetradecanoyllipoteichoic acid (n=24), linked, unsubstituted + 24 UDPglucose ⇌ 24 H+ + Isotetradecanoyllipoteichoic acid (n=24), linked, glucose substituted + 24 UDP | cytoplasm | - | UUI_RS0119875 | -
Isopentadecanoyl-lipoteichoic acid synthesis n=24 linked glucose substituted | Isopentadecanoyllipoteichoic acid (n=24), linked, unsubstituted + 24 UDPglucose ⇌ 24 H+ + Isopentadecanoyllipoteichoic acid (n=24), linked, glucose substituted + 24 UDP | cytoplasm | - | UUI_RS0119875 | -
Isohexadecanoyl-lipoteichoic acid synthesis n=24 linked glucose substituted | Isohexadecanoyllipoteichoic acid (n=24), linked, unsubstituted + 24 UDPglucose ⇌ 24 H+ + Isohexadecanoyllipoteichoic acid (n=24), linked, glucose substituted + 24 UDP | cytoplasm | - | UUI_RS0119875 | -
myristoyl-lipoteichoic acid synthesis (n=24), linked, N-acetylglucosamine substituted | Myristoyllipoteichoic acid (n=24), linked, unsubstituted + 24 UDP-N-acetyl-alpha-D-glucosamine(2-) ⇌ 24 H+ + Myristoyllipoteichoic acid (n=24), linked, N-acetyl-D-glucosamine + 24 UDP | cytoplasm | 2.7.8.- | UUI_RS0101705 | -
palmitoyl-lipoteichoic acid synthesis (n=24), linked, N-acetylglucosamine substituted | Palmitoyllipoteichoic acid (n=24), linked, unsubstituted + 24 UDP-N-acetyl-alpha-D-glucosamine(2-) ⇌ 24 H+ + Palmitoyllipoteichoic acid (n=24), linked, N-acetyl-D-glucosamine + 24 UDP | cytoplasm | 2.7.8.- | UUI_RS0101705 | -
anteisopentadecanoyl-lipoteichoic acid synthesis (n=24), linked, N-acetylglucosamine substituted | Anteisopentadecanoyllipoteichoic acid (n=24), linked, unsubstituted + 24 UDP-N-acetyl-alpha-D-glucosamine(2-) ⇌ Anteisopentadecanoyllipoteichoic acid (n=24), linked, N-acetyl-D-glucosamine + 24 H+ + 24 UDP | cytoplasm | 2.7.8.- | UUI_RS0101705 | -
isotetradecanoyl-lipoteichoic acid synthesis (n=24), linked, N-acetylglucosamine substituted | Isotetradecanoyllipoteichoic acid (n=24), linked, unsubstituted + 24 UDP-N-acetyl-alpha-D-glucosamine(2-) ⇌ 24 H+ + Isotetradecanoyllipoteichoic acid (n=24), linked, N-acetyl-D-glucosamine + 24 UDP | cytoplasm | 2.7.8.- | UUI_RS0101705 | -
isopentadecanoyl-lipoteichoic acid synthesis (n=24), linked, N-acetylglucosamine substituted | Isopentadecanoyllipoteichoic acid (n=24), linked, unsubstituted + 24 UDP-N-acetyl-alpha-D-glucosamine(2-) ⇌ 24 H+ + Isopentadecanoyllipoteichoic acid (n=24), linked, N-acetyl-D-glucosamine + 24 UDP | cytoplasm | 2.7.8.- | UUI_RS0101705 | -
isohexadecanoyl-lipoteichoic acid synthesis (n=24), linked, N-acetylglucosamine substituted | Isohexadecanoyllipoteichoic acid (n=24), linked, unsubstituted + 24 UDP-N-acetyl-alpha-D-glucosamine(2-) ⇌ 24 H+ + Isohexadecanoyllipoteichoic acid (n=24), linked, N-acetyl-D-glucosamine + 24 UDP | cytoplasm | 2.7.8.- | UUI_RS0101705 | -
UDP-N-acetylenolpyruvoylglucosamine reductase | H+ + NADPH + UDP-N-acetyl-3-O-(1-carboxyvinyl)-D-glucosamine → NADP+ + UDP-N-acetylmuramate | cytoplasm | 1.1.1.158 | UUI_RS0109490 | -
UDP-N-acetylmuramoyl-L-alanine synthetase | L-alanine + ATP + UDP-N-acetylmuramate → ADP + H+ + phosphate + UDP-N-acetylmuramoyl-L-alanine | cytoplasm | 6.3.2.8 | UUI_RS0120030 | -
UDP-N-acetylmuramoyl-L-alanyl-D-glutamate synthetase | ATP + D-Glutamate + UDP-N-acetylmuramoyl-L-alanine → ADP + H+ + phosphate + UDP-N-acetylmuramoyl-L-alanyl-D-glutamate | cytoplasm | 6.3.2.9 | UUI_RS0120015 | -
UDP-N-acetylmuramoyl-L-alanyl-D-glutamyl-meso-2,6-diaminopimelate synthetase | meso-2,6-Diaminoheptanedioate + ATP + UDP-N-acetylmuramoyl-L-alanyl-D-glutamate → ADP + H+ + phosphate + UDP-N-acetylmuramoyl-L-alanyl-D-gamma-glutamyl-meso-2,6-diaminopimelate | cytoplasm | 6.3.2.13 | UUI_RS0120000 | -
UDP-N-acetylmuramoyl-L-alanyl-D-glutamyl-meso-2,6-diaminopimeloyl-D-alanyl-D-alanine synthetase | D-Alanyl-D-alanine + ATP + UDP-N-acetylmuramoyl-L-alanyl-D-gamma-glutamyl-meso-2,6-diaminopimelate → ADP + H+ + phosphate + UDP-N-acetylmuramoyl-L-alanyl-D-glutamyl-meso-2,6-diaminopimeloyl-D-alanyl-D-alanine | cytoplasm | 6.3.2.15 | - | -
Undecaprenyl diphosphate synthase | Farnesyl diphosphate + 8 Isopentenyl diphosphate → 8 Diphosphate + Undecaprenyl diphosphate | cytoplasm | 2.5.1.31 | - | -
URFGTT | 2-Octaprenyl-6-methoxy-1,4-benzoquinone + S-Adenosyl-L-methionine → 2-Octaprenyl-3-methyl-6-methoxy-1,4-benzoquinone + S-Adenosyl-L-homocysteine + H+ | cytoplasm | 2.1.1.- | 1162285.3.564_13.peg | -